AGORA2 Pseudomonas aeruginosa 9BR: genome-scale metabolic model of Pseudomonas aeruginosa 9BR (version 2.01)
AGORA2 reconstructs the metabolism of human-associated microbes: drafts from KBase/ModelSEED refined with the DEMETER pipeline (Heinken et al. 2023, PMID 36658342).

The model has 2253 reactions, 2129 metabolites and 1636 genes. Metabolites by compartment: cytoplasm 1791, extracellular 169, periplasm 169.
Reactions are grouped by the subsystem they have in other AGORA2 strains.

Subsystems (reactions, genes):
- Transport, periplasmatic: 353, 0
- Glycerophospholipid metabolism: 194, 81
- Exchange/demand reaction: 184, 123
- Fatty acid synthesis: 138, 63
- Nucleotide interconversion: 78, 63
- Xenobiotics metabolism: 66, 73
- Valine, leucine, and isoleucine metabolism: 53, 101
- Arginine and proline metabolism: 51, 92
- Cell wall biosynthesis: 38, 44
- Vitamin B12 metabolism: 34, 32
- Fatty acid oxidation: 33, 54
- Respiration: 32, 36
- Methionine and cysteine metabolism: 31, 52
- Folate metabolism: 30, 39
- Lipopolysaccharide biosynthesis: 30, 29
- Glycolysis/gluconeogenesis: 29, 69
- Flavonoid, isoflavonoid, and polyphenol metabolism: 28, 30
- Lysine metabolism: 27, 33
- Pyruvate metabolism: 27, 69
- Glycine, serine, alanine, and threonine metabolism: 26, 60
- Citric acid cycle: 24, 32
- Tyrosine metabolism: 23, 50
- Ubiquinone and other terpenoid-quinone biosynthesis: 22, 12
- NAD metabolism: 22, 33
- Miscellaneous: 21, 56
- Pentose phosphate pathway: 21, 24
- Phenylalanine metabolism: 21, 36
- Histidine metabolism: 21, 51
- Biotin metabolism: 20, 15
- Tryptophan metabolism: 20, 57
- Peptide metabolism: 20, 9
- Pyrimidine catabolism: 19, 20
- Fructose and mannose metabolism: 19, 35
- Glyoxylate and dicarboxylate metabolism: 18, 53
- Purine catabolism: 17, 34
- Terpenoid backbone biosynthesis: 17, 14
- Propanoate metabolism: 16, 38
- Vitamin B6 metabolism: 16, 25
- Benzoate degradation: 15, 23
- Vitamin B2 metabolism: 15, 22
- Butanoate metabolism: 14, 27
- Glutamate metabolism: 14, 17
- Aminosugar metabolism: 14, 18
- Sulfur metabolism: 14, 39
- Nitrogen metabolism: 14, 10
- CoA synthesis: 13, 13
- Glutathione metabolism: 13, 29
- Thiamine metabolism: 13, 20
- Starch and sucrose metabolism: 13, 14
- Pentose and glucuronate interconversions: 12, 19
- Steroid metabolism: 12, 17
- Purine synthesis: 12, 16
- Beta-alanine metabolism: 11, 40
- Alanine and aspartate metabolism: 11, 27
- Aminobenzoate degradation: 10, 18
- Urea cycle: 9, 18
- Pyrimidine synthesis: 9, 23
- Heme synthesis: 9, 12
- Inositol phosphate metabolism: 9, 15
- Vitamin A metabolism: 7, 16
- Drug metabolism: 6, 2
- Sphingolipid metabolism: 6, 3
- Reactions with no subsystem: 6, 5
- Others: 6, 12
- Nucleotide salvage pathway: 5, 9
- N-glycan degradation: 5, 4
- O-glycan degradation: 5, 2
- Selenoamino acid metabolism: 5, 9
- Unassigned: 5, 10
- Nucleotide sugar metabolism: 4, 7
- Bile acid synthesis: 4, 13
- Transport, extracellular: 4, 2
- Atrazine degradation: 4, 6
- Phenylpropanoid biosynthesis: 4, 2
- Tetrahydrobiopterin metabolism: 4, 6
- Cholesterol metabolism: 4, 4
- Methane metabolism: 4, 7
- Galactose metabolism: 3, 8
- Squalene and cholesterol synthesis: 3, 5
- Bile acid metabolism: 3, 12
- Fatty acid biosynthesis: 3, 12
- Taurine and hypotaurine metabolism: 3, 4
- Porphyrin and chlorophyll metabolism: 3, 2
- ROS detoxification: 3, 15
- Biosynthesis of 12-, 14- and 16-membered macrolides: 2, 1
- Chlorocyclohexane and chlorobenzene degradation: 2, 1
- Ascorbate and aldarate metabolism: 2, 5
- Zeatin biosynthesis: 2, 2
- Fluorobenzoate degradation: 2, 2
- Toluene degradation: 2, 13
- Carbon fixation pathways in prokaryotes: 2, 24
- Nicotine degradation: 2, 3
- Diterpenoid biosynthesis: 2, 2
- tRNA Charging: 2, 3
- Geraniol degradation: 2, 15
- Xylene degradation: 2, 1
- Histone phosphorylation: 2, 3
- Limonene and pinene degradation: 2, 3
- Primary amine metabolism: 2, 5
- Plant polysaccharide degradation: 1, 2
- Phosphonate and phosphinate metabolism: 1, 1
- C5-branched dibasic acid metabolism: 1, 2
- Caffeine metabolism: 1, 1
- Chondroitin sulfate degradation: 1, 1
- Vitamin C metabolism: 1, 1
- Arachidonic acid metabolism: 1, 4
- Biosynthesis of siderophore group nonribosomal peptides: 1, 2
- Naphthalene degradation: 1, 1
- D-Arginine and D-ornithine metabolism: 1, 3
- Oxalate metabolism: 1, 1
- Cyanoamino acid metabolism: 1, 5
- Aminophosphonate metabolism: 1, 2
- CoA catabolism: 1, 2
- Oxidative phosphorylation: 1, 2
- Lipoate metabolism: 1, 1
- Isoquinoline alkaloid biosynthesis: 1, 1
- Carbon fixation in photosynthetic organisms: 1, 1
- Transport: 1, 0